One subsystem of AGORA2 Haemophilus influenzae 6P18H1, a genome-scale metabolic model of Haemophilus influenzae 6P18H1, version 2.01: 20 reactions and 13 genes.
Reactions are grouped by the subsystem they have in other AGORA2 strains.

1. CTP Synthase (Glutamine), EC 6.3.4.2
   ATP + L-glutamine + Water + UTP → ADP + CTP + L-glutamate + 2 proton + hydrogenphosphate  (cytoplasm)
   Genes: 521004.3.39_19.peg

2. dihydoorotic acid dehydrogenase (quinone8), EC 1.3.5.2
   (S)-dihydroorotate + Ubiquinone-8 → Orotate + Ubiquinol-8  (cytoplasm)
   Genes: 521004.3.286_7.peg

3. Orotidine-5-phosphate pyrophosphate phosphoribosyltransferase, EC 2.4.2.10
   Orotate + 5-Phospho-alpha-D-ribose 1-diphosphate → Orotidine 5-phosphate + Diphosphate  (cytoplasm)
   Genes: 521004.3.1155_13.peg

4. Orotidine-5-Phosphate Decarboxylase, EC 4.1.1.23
   proton + Orotidine 5-phosphate → Carbon dioxide + UMP  (cytoplasm)
   Genes: 521004.3.1229_14.peg

5. dihydroorotic acid (menaquinone-8), EC 1.3.5.2
   (S)-dihydroorotate + Menaquinone 8 → Menaquinol 8 + Orotate  (cytoplasm)
   Genes: 521004.3.286_7.peg

6. Uridine Kinase (ATP:Uridine), EC 2.7.1.213, 2.7.1.48
   ATP + Uridine → ADP + proton + UMP  (cytoplasm)
   Genes: CGSHI6P18H1_RS01660

7. cytidine kinase (dCTP:Cytidine), EC 2.7.1.48
   Cytidine + dCTP → CMP + dCDP + proton  (cytoplasm)
   Genes: CGSHI6P18H1_RS01660

8. cytidine kinase (dUTP:Cytidine), EC 2.7.1.48
   Cytidine + dUTP → CMP + dUDP + proton  (cytoplasm)
   Genes: CGSHI6P18H1_RS01660

9. cytidine kinase (dATP:Cytidine), EC 2.7.1.48
   Cytidine + dATP → CMP + dADP + proton  (cytoplasm)
   Genes: CGSHI6P18H1_RS01660

10. cytidine kinase (dGTP:Cytidine), EC 2.7.1.48
   Cytidine + dGTP → CMP + dGDP + proton  (cytoplasm)
   Genes: CGSHI6P18H1_RS01660

11. cytidine kinase (dTTP:Cytidine), EC 2.7.1.48
   Cytidine + dTTP → CMP + dTDP + proton  (cytoplasm)
   Genes: CGSHI6P18H1_RS01660

12. uridine kinase (GTP:Uridine), EC 2.7.1.48
   GTP + Uridine → GDP + proton + UMP  (cytoplasm)
   Genes: CGSHI6P18H1_RS01660

13. uridine kinase (ITP:Uridine), EC 2.7.1.48
   ITP(3-) + Uridine → proton + IDP(3-) + UMP  (cytoplasm)
   Genes: CGSHI6P18H1_RS01660

14. uridine kinase (UTP:Uridine), EC 2.7.1.48
   Uridine + UTP → proton + UDP + UMP  (cytoplasm)
   Genes: CGSHI6P18H1_RS01660

15. uridine kinase (dCTP:Uridine), EC 2.7.1.48
   dCTP + Uridine → dCDP + proton + UMP  (cytoplasm)
   Genes: CGSHI6P18H1_RS01660

16. uridine kinase (dUTP:Uridine), EC 2.7.1.48
   dUTP + Uridine → dUDP + proton + UMP  (cytoplasm)
   Genes: CGSHI6P18H1_RS01660

17. uridine kinase (dATP:Uridine), EC 2.7.1.48
   dATP + Uridine → dADP + proton + UMP  (cytoplasm)
   Genes: CGSHI6P18H1_RS01660

18. uridine kinase (dGTP:Uridine), EC 2.7.1.48
   dGTP + Uridine → dGDP + proton + UMP  (cytoplasm)
   Genes: CGSHI6P18H1_RS01660

19. uridine kinase (dTTP:Uridine), EC 2.7.1.48
   dTTP + Uridine → dTDP + proton + UMP  (cytoplasm)
   Genes: CGSHI6P18H1_RS01660

20. yUMP synthetase, EC 4.2.1.70
   alpha-D-Ribose 5-phosphate + uracil ⇌ Water + Pseudouridine 5-phosphate  (cytoplasm)
   Genes: (unknown gene and CGSHI6P18H1_RS04590) or (CGSHI6P18H1_RS00940 and CGSHI6P18H1_RS03560 and CGSHI6P18H1_RS04485 and (CGSHI6P18H1_RS02945 or CGSHI6P18H1_RS01880) and CGSHI6P18H1_RS01185 and CGSHI6P18H1_RS06535)

Genes: 521004.3.39_19.peg, 521004.3.286_7.peg, 521004.3.1229_14.peg, 521004.3.1155_13.peg, CGSHI6P18H1_RS01660, CGSHI6P18H1_RS04590, CGSHI6P18H1_RS00940, CGSHI6P18H1_RS03560, CGSHI6P18H1_RS04485, CGSHI6P18H1_RS02945, CGSHI6P18H1_RS01880, CGSHI6P18H1_RS01185, CGSHI6P18H1_RS06535

Subsystem: Pyrimidine synthesis